Valine, leucine and isoleucine degradation in an organism or community that the file does not name
Subsystem of comModel (ruirnunes/MicrobialCommunity), a genome-scale metabolic model of an organism or community that the file does not name. It holds 18 reactions and 30 genes.
The model file names no subsystems; reactions are grouped by the subsystem or pathway that their identifiers have in BiGG, VMH, KEGG or MetaCyc, so a group may be only a fragment of its pathway.

- C00671_(S)-3-Methyl-2-oxopentanoic acid + C00025_L-Glutamate ⇌ C00407_L-Isoleucine + C00026_2-Oxoglutarate in the cytoplasmic. (S)-3-Methyl-2-oxopentanoic acid + L-Glutamate <=> L-Isoleucine + 2-Oxoglutarate, encoded by Atc_1972_acaldus.
- C00025_L-Glutamate + C00141_3-Methyl-2-oxobutanoic acid ⇌ C00183_L-Valine + C00026_2-Oxoglutarate in the cytoplasmic. 3-Methyl-2-oxobutanoic acid + L-Glutamate <=> L-Valine + 2-Oxoglutarate, encoded by Atc_1972_acaldus.
- C00233_4-Methyl-2-oxopentanoate + C00025_L-Glutamate ⇌ C00123_L-Leucine + C00026_2-Oxoglutarate in the cytoplasmic. 4-Methyl-2-oxopentanoate + L-Glutamate <=> L-Leucine + 2-Oxoglutarate, encoded by Atc_1972_acaldus.
- C00016_FAD + C15980_(S)-2-Methylbutanoyl-CoA → C03345_2-Methylbut-2-enoyl-CoA + C01352_FADH2 in the cytoplasmic. 2-Methylbutanoyl-CoA:(acceptor) oxidoreductase, encoded by Afer_1770_aferrooxidans or Afer_0305_aferrooxidans.
- C04405_(2S,3S)-3-Hydroxy-2-methylbutanoyl-CoA ⇌ C03345_2-Methylbut-2-enoyl-CoA + C00001 in the cytoplasmic. (2S,3S)-3-Hydroxy-2-methylbutanoyl-CoA <=> 2-Methylbut-2-enoyl-CoA + H2O, encoded by Afer_0222_aferrooxidans or Afer_1374_aferrooxidans or Afer_1375_aferrooxidans or Afer_1779_aferrooxidans or Afer_0587_aferrooxidans or Afer_1373_aferrooxidans or Afer_1527_aferrooxidans.
- C06002_(S)-Methylmalonate semialdehyde + C00003_NAD+ + C00001 → C00004_NADH + C02170_Methylmalonate + C00080_H+ in the cytoplasmic. (S)-Methylmalonate semialdehyde + NAD+ + H2O => Methylmalonate + NADH + H+, encoded by Afer_0265_aferrooxidans.
- C04405_(2S,3S)-3-Hydroxy-2-methylbutanoyl-CoA + C00003_NAD+ ⇌ C03344_2-Methylacetoacetyl-CoA + C00004_NADH + C00080_H+ in the cytoplasmic. (2S,3S)-3-Hydroxy-2-methylbutanoyl-CoA + NAD+ <=> 2-Methylacetoacetyl-CoA + NADH + H+, encoded by Afer_0222_aferrooxidans or Afer_0715_aferrooxidans or Afer_1527_aferrooxidans or Afer_0715_aferrooxidans or Afer_1375_aferrooxidans or Afer_1779_aferrooxidans.
- C00100_Propanoyl-CoA + C00002_ATP + C00288_HCO3- + C00080_H+ → C00008_ADP + C00009_Orthophosphate + C00683_(S)-Methylmalonyl-CoA in the cytoplasmic. ATP + Propanoyl-CoA + HCO3- => ADP + Orthophosphate + (S)-Methylmalonyl-CoA, encoded by Afer_0231_aferrooxidans or Afer_1346_aferrooxidans or Afer_1031_aferrooxidans or Afer_0582_aferrooxidans.
- C01213_(R)-Methylmalonyl-CoA ⇌ C00683_(S)-Methylmalonyl-CoA in the cytoplasmic. (R)-Methylmalonyl-CoA <=> (S)-Methylmalonyl-CoA, encoded by Afer_0104_aferrooxidans.
- C00100_Propanoyl-CoA + C00024_Acetyl-CoA ⇌ C03344_2-Methylacetoacetyl-CoA + C00010_CoA in the cytoplasmic. Propanoyl-CoA + Acetyl-CoA <=> CoA + 2-Methylacetoacetyl-CoA, encoded by Afer_0085_aferrooxidans or Afer_1370_aferrooxidans or Afer_0106_aferrooxidans or Afer_0261_aferrooxidans.
- C15980_(S)-2-Methylbutanoyl-CoA + C15973_Enzyme N6-(dihydrolipoyl)lysine ⇌ C00010_CoA + M8503_[Dihydrolipoyllysine-residue (2-methylpropanoyl)transferase] S-(2-methylbutanoyl)dihydrolipoyllysine in the cytoplasmic. (S)-2-methylbutanoyl-CoA:enzyme N6-(dihydrolipoyl)lysine, no gene assigned.
- C15972_Enzyme N6-(lipoyl)lysine + C15978_2-Methyl-1-hydroxybutyl-ThPP ⇌ C00068_Thiamin diphosphate + M8503_[Dihydrolipoyllysine-residue (2-methylpropanoyl)transferase] S-(2-methylbutanoyl)dihydrolipoyllysine in the cytoplasmic. rxn07435, encoded by Afer_0824_aferrooxidans or Afer_0823_aferrooxidans.
- C00068_Thiamin diphosphate + C00671_(S)-3-Methyl-2-oxopentanoic acid ⇌ C15978_2-Methyl-1-hydroxybutyl-ThPP + C00011 in the cytoplasmic. (S)-3-Methyl-2-oxopentanoic acid + Thiamin diphosphate <=> 2-Methyl-1-hydroxybutyl-ThPP + CO2, encoded by Afer_0823_aferrooxidans or Afer_0824_aferrooxidans.
- C00007_Oxygen + C06002_(S)-Methylmalonate semialdehyde + C00001 → C00027_Hydrogen peroxide + C02170_Methylmalonate in the cytoplasmic. H2O + Oxygen + (S)-Methylmalonate semialdehyde => Hydrogen peroxide + Methylmalonate, encoded by Afer_1585_aferrooxidans or Afer_1569_aferrooxidans or Afer_1570_aferrooxidans.
- C01213_(R)-Methylmalonyl-CoA ⇌ C00091_Succinyl-CoA in the cytoplasmic. (R)-Methylmalonyl-CoA <=> Succinyl-CoA, encoded by Afer_0223_aferrooxidans or Afer_0726_aferrooxidans or Afer_1791_aferrooxidans.
- C00407_L-Isoleucine + C00026_2-Oxoglutarate ⇌ C00671_(S)-3-Methyl-2-oxopentanoic acid + C00025_L-Glutamate in the cytoplasmic. L-Isoleucine + 2-Oxoglutarate <=> (S)-3-Methyl-2-oxopentanoic acid + L-Glutamate, encoded by Afer_1537_aferrooxidans.
- C00183_L-Valine + C00026_2-Oxoglutarate ⇌ C00025_L-Glutamate + C00141_3-Methyl-2-oxobutanoic acid in the cytoplasmic. L-Valine + 2-Oxoglutarate <=> 3-Methyl-2-oxobutanoic acid + L-Glutamate, encoded by Afer_1537_aferrooxidans.
- C00123_L-Leucine + C00026_2-Oxoglutarate ⇌ C00233_4-Methyl-2-oxopentanoate + C00025_L-Glutamate in the cytoplasmic. L-Leucine + 2-Oxoglutarate <=> 4-Methyl-2-oxopentanoate + L-Glutamate, encoded by Afer_1537_aferrooxidans.

Genes: Atc_1972_acaldus, Afer_1770_aferrooxidans, Afer_0305_aferrooxidans, Afer_0085_aferrooxidans, Afer_1370_aferrooxidans, Afer_0106_aferrooxidans, Afer_0261_aferrooxidans, Afer_0824_aferrooxidans, Afer_0823_aferrooxidans, Afer_0222_aferrooxidans, Afer_1374_aferrooxidans, Afer_1375_aferrooxidans, Afer_1779_aferrooxidans, Afer_0587_aferrooxidans, Afer_1373_aferrooxidans, Afer_1527_aferrooxidans, Afer_0223_aferrooxidans, Afer_0726_aferrooxidans, Afer_1791_aferrooxidans, Afer_0104_aferrooxidans, Afer_0231_aferrooxidans, Afer_1346_aferrooxidans, Afer_1031_aferrooxidans, Afer_0582_aferrooxidans, Afer_0265_aferrooxidans, Afer_1537_aferrooxidans, Afer_0715_aferrooxidans, Afer_1585_aferrooxidans, Afer_1569_aferrooxidans, Afer_1570_aferrooxidans